# O-Antigen nucleotide sugar biosynthesis - Streptomyces sp. N50
KEGG pathway strk00541
Organism: Streptomyces sp. N50 (Prokaryotes > Bacteria > Actinomycetota > Streptomyces)
Derived from the reference map by orthology, which does not show that the pathway is active here.
Only part of this genome's gene assignments is listed here.
Class: Metabolism > Glycan biosynthesis and metabolism

Reactions
dTDP-4-dehydro-beta-L-rhamnose => dTDP-L-rhamnose. dTDP-L-rhamnose + NADP+ <=> dTDP-4-dehydro-beta-L-rhamnose + NADPH + H+ (R02777, EC 1.1.1.133). Catalysed by dTDP-4-dehydrorhamnose reductase: rfbD (R2B38_39800).
D-Mannose 1-phosphate <=> GDP-mannose. GTP + D-Mannose 1-phosphate <=> Diphosphate + GDP-mannose (R00885, EC 2.7.7.13). Catalysed by mannose-1-phosphate guanylyltransferase: R2B38_15165.
D-Glucose 1-phosphate <=> UDP-glucose. UTP + D-Glucose 1-phosphate <=> Diphosphate + UDP-glucose (R00289, EC 2.7.7.9). Catalysed by UTP--glucose-1-phosphate uridylyltransferase: galU (R2B38_04065), galU (R2B38_16400).
N-Acetyl-alpha-D-glucosamine 1-phosphate => UDP-N-acetyl-alpha-D-glucosamine. UTP + N-Acetyl-alpha-D-glucosamine 1-phosphate <=> Diphosphate + UDP-N-acetyl-alpha-D-glucosamine (R00416, EC 2.7.7.23). Catalysed by bifunctional UDP-N-acetylglucosamine pyrophosphorylase / glucosamine-1-phosphate N-acetyltransferase: glmU (R2B38_15790).

Modules complete in this genome
dTDP-L-Rha biosynthesis, Glc-1P => dTDP-L-Rha (M00793)
